Results_IEM_Recon3DStar (opencobra/COBRA.papers): Transport, extracellular (part 14 of 17)
Organism: Homo sapiens
2227 reactions and 288 genes.

1846. Transport of Sphingomyelin (D18:1/18:0), Active (_SPHMYLN18118_hs_ATPt)
   H2O [cytosol] + ATP [cytosol] + Sm (D18:1/18:0), Sphingomyelin [cytosol] -> H+ [cytosol] + ADP [cytosol] + Phosphate [cytosol] + Sm (D18:1/18:0), Sphingomyelin [d]
   Genes: ABCB1 or ABCC1
   Evidence: PMID 25901891
   Note: Systematic prediction of health-relevant human-microbial co-metabolism through a computational framework

1847. Transport of Sphingomyelin (D18:1/18:1), Active (_SPHMYLN181181_hs_ATPt)
   H2O [cytosol] + ATP [cytosol] + Sm (D18:1/18:1), Sphingomyelin [cytosol] -> H+ [cytosol] + ADP [cytosol] + Phosphate [cytosol] + Sm (D18:1/18:1), Sphingomyelin [d]
   Genes: ABCB1 or ABCC1
   Evidence: PMID 25901891
   Note: Systematic prediction of health-relevant human-microbial co-metabolism through a computational framework

1848. Transport of Sphingomyelin (D18:1/20:0), Active (_SPHMYLN18120_hs_ATPt)
   H2O [cytosol] + ATP [cytosol] + Sm (D18:1/20:0), Sphingomyelin [cytosol] -> H+ [cytosol] + ADP [cytosol] + Phosphate [cytosol] + Sm (D18:1/20:0), Sphingomyelin [d]
   Genes: ABCB1 or ABCC1
   Evidence: PMID 25901891
   Note: Systematic prediction of health-relevant human-microbial co-metabolism through a computational framework

1849. Transport of Sphingomyelin (D18:1/20:1), Active (_SPHMYLN181201_hs_ATPt)
   H2O [cytosol] + ATP [cytosol] + Sm (D18:1/20:1), Sphingomyelin [cytosol] -> H+ [cytosol] + ADP [cytosol] + Phosphate [cytosol] + Sm (D18:1/20:1), Sphingomyelin [d]
   Genes: ABCB1 or ABCC1
   Evidence: PMID 25901891
   Note: Systematic prediction of health-relevant human-microbial co-metabolism through a computational framework

1850. Transport of Sphingomyelin (D18:1/21:0), Active (_SPHMYLN18121_hs_ATPt)
   H2O [cytosol] + ATP [cytosol] + Sm (D18:1/21:0), Sphingomyelin [cytosol] -> H+ [cytosol] + ADP [cytosol] + Phosphate [cytosol] + Sm (D18:1/21:0), Sphingomyelin [d]
   Genes: ABCB1 or ABCC1
   Evidence: PMID 25901891
   Note: Systematic prediction of health-relevant human-microbial co-metabolism through a computational framework

1851. Transport of Sphingomyelin (D18:1/22:0), Active Transport (_SPHMYLN18122_hs_ATPt)
   H2O [cytosol] + ATP [cytosol] + Sm (D18:1/22:0), Sphingomyelin [cytosol] -> H+ [cytosol] + ADP [cytosol] + Phosphate [cytosol] + Sm (D18:1/22:0), Sphingomyelin [d]
   Genes: ABCB1 or ABCC1
   Evidence: PMID 25901891
   Note: Systematic prediction of health-relevant human-microbial co-metabolism through a computational framework

1852. Transport of Sphingomyelin (D18:1/22:1), Active (_SPHMYLN181221_hs_ATPt)
   H2O [cytosol] + ATP [cytosol] + Sm (D18:1/22:1), Sphingomyelin [cytosol] -> H+ [cytosol] + ADP [cytosol] + Phosphate [cytosol] + Sm (D18:1/22:1), Sphingomyelin [d]
   Genes: ABCB1 or ABCC1
   Evidence: PMID 25901891
   Note: Systematic prediction of health-relevant human-microbial co-metabolism through a computational framework

1853. Transport of Sphingomyelin (D18:1/23:0), Active (_SPHMYLN18123_hs_ATPt)
   H2O [cytosol] + ATP [cytosol] + Sm (D18:1/23:0), Sphingomyelin [cytosol] -> H+ [cytosol] + ADP [cytosol] + Phosphate [cytosol] + Sm (D18:1/23:0), Sphingomyelin [d]
   Genes: ABCB1 or ABCC1
   Evidence: PMID 25901891
   Note: Systematic prediction of health-relevant human-microbial co-metabolism through a computational framework

1854. Transport of Sphingomyelin (D18:0/24:0), Active Transport (_SPHMYLN1824_hs_ATPt)
   H2O [cytosol] + ATP [cytosol] + Sm (D18:0/24:0), Sphingomyelin [cytosol] -> H+ [cytosol] + ADP [cytosol] + Phosphate [cytosol] + Sm (D18:0/24:0), Sphingomyelin [d]
   Genes: ABCB1 or ABCC1
   Evidence: PMID 25901891
   Note: Systematic prediction of health-relevant human-microbial co-metabolism through a computational framework

1855. Transport of Sphingomyelin (D18:0/25:0), Active Transport (_SPHMYLN1825_hs_ATPt)
   H2O [cytosol] + ATP [cytosol] + Sm (D18:0/25:0), Sphingomyelin [cytosol] -> H+ [cytosol] + ADP [cytosol] + Phosphate [cytosol] + Sm (D18:0/25:0), Sphingomyelin [d]
   Genes: ABCB1 or ABCC1
   Evidence: PMID 25901891
   Note: Systematic prediction of health-relevant human-microbial co-metabolism through a computational framework

1856. Transport of 2-Hydroxy-Glutarate, Extracellular (_2HYDOGte)
   2-Hydroxy-Glutarate [cytosol] -> 2-Hydroxy-Glutarate [d]
   Evidence: PMID 25901891
   Note: Systematic prediction of health-relevant human-microbial co-metabolism through a computational framework

1857. Transport of Glutarate, Extracellular (_GLUTARte)
   Glutarate [cytosol] -> Glutarate [d]
   Evidence: PMID 25901891
   Note: Systematic prediction of health-relevant human-microbial co-metabolism through a computational framework

1858. Transport of 7Z, 10Z-Hexadecadienoic Acid into Extracellular Space (_THEXDDte), EC 3.1.1.3
   H2O [cytosol] + ATP [cytosol] + 7Z,10Z-Hexadecadienoic Acid [cytosol] -> H+ [cytosol] + ADP [cytosol] + Phosphate [cytosol] + 7Z,10Z-Hexadecadienoic Acid [d]
   Evidence: PMID 25901891
   Note: Systematic prediction of health-relevant human-microbial co-metabolism through a computational framework

1859. Transport of 7, 10, 13-Hexadecatrienoic Acid into Extracellular Space (_HEXDTRte), EC 3.1.1.34
   H2O [cytosol] + ATP [cytosol] + (Z,Z,Z)-7,10,13-Hexadecatrienoic Acid [cytosol] -> H+ [cytosol] + ADP [cytosol] + Phosphate [cytosol] + (Z,Z,Z)-7,10,13-Hexadecatrienoic Acid [d]
   Evidence: PMID 24653705

1860. Transport of Trans-Delta-2-Heptadecanoic Acid, Extracellular (_HPDECEte)
   H2O [cytosol] + ATP [cytosol] + Trans-Delta-2-Heptadecanoic Acid [cytosol] -> H+ [cytosol] + ADP [cytosol] + Phosphate [cytosol] + Trans-Delta-2-Heptadecanoic Acid [d]

1861. Transport of Trans, Cis, Cis-2, 11, 14-Eicosatrienoic Acid (_EIC21114TRte)
   H2O [cytosol] + ATP [cytosol] + Trans,Cis,Cis-2,11,14-Eicosatrienoic Acid [cytosol] -> H+ [cytosol] + ADP [cytosol] + Phosphate [cytosol] + Trans,Cis,Cis-2,11,14-Eicosatrienoic Acid [d]

1862. Transport of 5, 8, 11, 14, 17-Eicosapentenoic Acid, Extracellular Space (_5EIPENCte)
   H2O [cytosol] + ATP [cytosol] + 5,8,11,14,17-Eicosapentenoic Acid [cytosol] -> H+ [cytosol] + ADP [cytosol] + Phosphate [cytosol] + 5,8,11,14,17-Eicosapentenoic Acid [d]
   Evidence: PMID 12505311, 14999402, 19710929, 17604218, 16476485, 18288277, 16503871, 10529898, 11330046

1863. Transport of Agmatinium into Extracellular Space (_AGRMte)
   Agmatine [cytosol] <-> Agmatine [d]
   Genes: SLC22A2

1864. Transport of Androst-4-Ene-3, 17-Dione, Extracellular (_ANDRSTNDNte)
   H2O [cytosol] + ATP [cytosol] + Androst-4-ene-3,17-dione [cytosol] -> H+ [cytosol] + ADP [cytosol] + Phosphate [cytosol] + Androst-4-ene-3,17-dione [d]
   Genes: ABCB1

1865. Transport of 16Alpha-Hydroxydehydroepiandrosterone, Extracellular (_EANDRSTRNte), EC 6.2.1.2
   H2O [cytosol] + ATP [cytosol] + 16alpha-hydroxydehydroepiandrosterone [cytosol] -> H+ [cytosol] + ADP [cytosol] + Phosphate [cytosol] + 16alpha-hydroxydehydroepiandrosterone [d]
   Genes: ABCB1

1866. Transport of 5Alpha-Androstane-3, 17-Dione, Extracellular (_ANDRSTANDRte)
   H2O [cytosol] + ATP [cytosol] + 5alpha-androstane-3,17-dione [cytosol] -> H+ [cytosol] + ADP [cytosol] + Phosphate [cytosol] + 5alpha-androstane-3,17-dione [d]
   Genes: ABCB1

1867. Transport of 5Alpha-Androstane-3Alpha, 17Beta-Diol, Extracellular (_CE2209te)
   H2O [cytosol] + ATP [cytosol] + 5alpha-androstane-3alpha,17beta-diol [cytosol] -> H+ [cytosol] + ADP [cytosol] + Phosphate [cytosol] + 5alpha-androstane-3alpha,17beta-diol [d]
   Genes: ABCB1
   Note: no evidence found for such a reaction, difussion is assumed, as detected in blood, csf, urine, and saliva (HMDB00023).

1868. Transport of 2-Hydroxyestradiol-17Beta, Extracellular (_C05301te)
   H2O [cytosol] + ATP [cytosol] + 2-Hydroxyestradiol-17beta [cytosol] -> H+ [cytosol] + ADP [cytosol] + Phosphate [cytosol] + 2-Hydroxyestradiol-17beta [d]
   Genes: ABCB1

1869. Transport of 2-Methoxyestrone, Extracellular (_C05299te), EC 6.2.1.2
   H2O [cytosol] + ATP [cytosol] + 2-Methoxyestrone [cytosol] -> H+ [cytosol] + ADP [cytosol] + Phosphate [cytosol] + 2-Methoxyestrone [d]
   Genes: ABCB1

1870. Transport of 2-Methoxyestradiol-17Beta, Extracellular (_C05302te)
   H2O [cytosol] + ATP [cytosol] + 2-Methoxyestradiol-17beta [cytosol] -> H+ [cytosol] + ADP [cytosol] + Phosphate [cytosol] + 2-Methoxyestradiol-17beta [d]
   Genes: ABCB1

1871. Transport of 11-Deoxycortisol, Extracellular (_11DOCRTSLte), EC 6.2.1.2
   11docrtsl c [cytosol] + H2O [cytosol] + ATP [cytosol] -> H+ [cytosol] + ADP [cytosol] + Phosphate [cytosol] + 11docrtsl c [d]
   Genes: ABCB1

1872. Transport of 11-Deoxycorticosterone, Extracellular (_11DOCRTSTRNte)
   11-Deoxycorticosterone [cytosol] + H2O [cytosol] + ATP [cytosol] -> H+ [cytosol] + ADP [cytosol] + Phosphate [cytosol] + 11-Deoxycorticosterone [d]
   Genes: ABCB1
   Evidence: PMID 4436409

1873. Transport of Pregnenolone, Extracellular (_PRGNLONEte)
   H2O [cytosol] + ATP [cytosol] + Prgnlone c [cytosol] -> H+ [cytosol] + ADP [cytosol] + Phosphate [cytosol] + Prgnlone c [d]
   Genes: ABCB1
   Evidence: PMID 12856180, 12883891, 11023036, 1554704, 18021224, 4553030, 793184, 8725559, 8781017, 12739169

1874. Transport of Pregnenolone Sulfate, Extracellular (_PRGNLONESte), EC 6.2.1.2
   H2O [cytosol] + ATP [cytosol] + Pregnenolone sulfate [cytosol] -> H+ [cytosol] + ADP [cytosol] + Phosphate [cytosol] + Pregnenolone sulfate [d]
   Genes: ABCB1

1875. Transport by Glut-5 Transporter into Extracellular Space (_GLCRt1)
   D-Glucarate [d] <-> D-Glucarate [cytosol]
   Genes: SLC2A5

1876. 2-Hydroxyphenylacetate Proton Symport, Cytosol (_2HYOXPLCte)
   H+ [cytosol] + 2-Hydroxyphenylacetate [cytosol] <-> H+ [d] + 2-Hydroxyphenylacetate [d]
   Genes: SLC16A1
   Evidence: PMID 12856180, 12883891, 11023036, 1554704, 18021224, 4553030, 793184, 8725559, 8781017, 12739169

1877. N (8)-Acetylspermidinium Transport, Cytosol (_N8ASPMDte)
   N8-Acetylspermidine [cytosol] <-> N8-Acetylspermidine [d]
   Genes: SLC22A1

1878. Facilitated Diffusion Through Uniport Oct2 into Extracellular Space (_CE4890te2)
   N-methylsalsolinol [cytosol] <-> N-methylsalsolinol [d]
   Genes: SLC22A2

1879. Transport by Pmat Transporter into Extracellular Space (_CE4890te)
   H+ [cytosol] + N-methylsalsolinol [cytosol] <-> H+ [d] + N-methylsalsolinol [d]
   Genes: SLC29A4

1880. Facilitated Diffusion Through Uniport Oct2 into Extracellular Space (_C09642te)
   (-)-Salsolinol [cytosol] <-> (-)-Salsolinol [d]
   Genes: SLC22A2

1881. Transport by Monocarboxylate Transporter-2 into Extracellular Space (_2OBUTt)
   H+ [d] + 2-Oxobutanoate [d] <-> H+ [cytosol] + 2-Oxobutanoate [cytosol]
   Genes: SLC16A7

1882. Transport by ABCg2 into Extracellular Space (_PPP9ABCte)
   H2O [cytosol] + ATP [cytosol] + Protoporphyrin [cytosol] -> H+ [cytosol] + ADP [cytosol] + Phosphate [cytosol] + Protoporphyrin [d]
   Genes: ABCG2

1883. Tyraminium Proton Symport, Cytosol (_TYMte2)
   H+ [cytosol] + Tyramine [cytosol] <-> H+ [d] + Tyramine [d]
   Genes: SLC29A4

1884. Tyraminium Transport, Cytosol (_TYMte)
   Tyramine [cytosol] <-> Tyramine [d]
   Genes: SLC22A1 or SLC22A2 or SLC22A3

1885. Tryptaminium Transport, Cytosol (_TRYPTAte)
   H+ [cytosol] + Tryptamine cytosol [cytosol] <-> H+ [d] + Tryptamine cytosol [d]
   Genes: SLC29A4

1886. Transport in via Sodium Symport into Extracellular Space (_SELMETHte)
   Sodium [d] + selmeth [d] -> Sodium [cytosol] + selmeth [cytosol]
   Genes: SLC38A1 or SLC6A14 or SLC38A2 or SLC22A5 or (SLC6A19 and CLTRN) or (SLC6A19 and ACE2)

1887. Assumed Passive Diffusion into Extracellular Space (_SELMETHt2e), EC 2.6.1.6
   selmeth [d] <-> selmeth [cytosol]
   Evidence: PMID 6933702, 9165094

1888. Transport (ATP-Dependent) into Extracellular Space (_CE7085te)
   H2O [cytosol] + ATP [cytosol] + 5-HEPE; 5-hydroxyeicosapentaenoate [cytosol] -> H+ [cytosol] + ADP [cytosol] + Phosphate [cytosol] + 5-HEPE; 5-hydroxyeicosapentaenoate [d]
   Genes: ABCC4 or ABCC1

1889. Transport (ATP-Dependent) into Extracellular Space (_CE7096te)
   H2O [cytosol] + ATP [cytosol] + 5,15-DiHETE [cytosol] -> H+ [cytosol] + ADP [cytosol] + Phosphate [cytosol] + 5,15-DiHETE [d]
   Genes: ABCC4 or ABCC1

1890. Transport (ATP-Dependent) into Extracellular Space (_CE4877te)
   H2O [cytosol] + ATP [cytosol] + 15-deoxy-prostaglandin J2 [cytosol] -> H+ [cytosol] + ADP [cytosol] + Phosphate [cytosol] + 15-deoxy-prostaglandin J2 [d]
   Genes: ABCC4 or ABCC1

1891. Transport (ATP-Dependent) into Extracellular Space (_CE1447te)
   H2O [cytosol] + ATP [cytosol] + 11-dehydrothromboxane B2 [cytosol] -> H+ [cytosol] + ADP [cytosol] + Phosphate [cytosol] + 11-dehydrothromboxane B2 [d]
   Genes: ABCC4 or ABCC1

1892. Transport by Ent1/Ent2 into Extracellular Space (_CE2705t)
   7,8-Dihydrobiopterin [d] <-> 7,8-Dihydrobiopterin [cytosol]
   Genes: SLC29A2 or SLC29A1

1893. Export Mediated by ATP Binding Cassette (ABC) Transporters (_SPHS1Pt2e)
   H2O [cytosol] + ATP [cytosol] + Sphingosine 1-phosphate [cytosol] -> H+ [cytosol] + ADP [cytosol] + Phosphate [cytosol] + Sphingosine 1-phosphate [d]
   Genes: ABCC1 or ABCA1

1894. Facilitated Diffusion Through Uniport Octs Transporters into Extracellular Space (_13DAMPPte)
   1 3 Diaminopropane [cytosol] <-> 1 3 Diaminopropane C3H12N2 [d]
   Genes: SLC22A1 or SLC22A2 or SLC22A3

1895. (3, 4-Dihydroxyphenyl)Acetate (Dopac) Transport, Cytosol (_34DHPHAte)
   3-4-Dihydroxyphenylacetate [cytosol] <-> 3-4-Dihydroxyphenylacetate [d]
   Genes: SLC22A8 or SLC22A6

1896. 3, 4-Dihydroxymandelate Transport, Cytosol (_34DHOXMANDte)
   3,4-Dihydroxymandelate [cytosol] <-> 3,4-Dihydroxymandelate [d]
   Genes: SLC22A8 or SLC22A6

1897. 5-Methoxytryptophol Transport, Cytosol (_CE6205te)
   5-methoxytryptophol [cytosol] <-> 5-methoxytryptophol [d]
   Genes: SLC22A8 or SLC22A6

1898. Transport As Vitamin D (_1A25DHVITD3te)
   1-alpha,25-Dihydroxyvitamin D3 [d] -> 1-alpha,25-Dihydroxyvitamin D3 [cytosol]
   Genes: SCARB1 or CD36 or NPC1L1

1899. Transport of Isobutyrylglycine into Extracellular Space (_ISOBUTte)
   Isobutyrylglycine [cytosol] -> Isobutyrylglycine [d]
   Note: found in diet (FDB012148).

1900. Transport of N-Acetyl-L-Cysteine into Extracellular Space (_NACCYSte)
   N-acetyl-L-cysteine [cytosol] <-> N-acetyl-L-cysteine [d]
   Evidence: PMID 19498215
   Note: Added during debugging the metabolomic data sets, to enable their uptake by kidney and flux consistency in blood circulation.

1901. Transport of 4-Hydroxybenzoate, Extracellular Space (_4HBZte)
   4-Hydroxybenzoate [cytosol] -> 4-Hydroxybenzoate [d]
   Note: Added during debugging the metabolomic data sets, to enable their uptake by kidney only, and not other organs.

1902. Transport of Succinic Semialdehyde, Extracellular Space (_SUCSALte)
   Succinic semialdehyde [cytosol] <-> Succinic semialdehyde [d]
   Evidence: PMID 19498215
   Note: Added during debugging the metabolomic data sets, to enable their uptake by kidney only, and not other organs.

1903. Transport of Succinic Semialdehyde, Extracellular Space (_EGMEte)
   Ecgonine methyl ester [cytosol] <-> Ecgonine methyl ester [d]
   Note: Added during debugging the metabolomic data sets, to enable their uptake by kidney only, and not other organs.

1904. Transport of 12 Hydroxy Arachidonic Acid, Extracellular Space, Active Transport (_12HARACHDte)
   H2O [cytosol] + ATP [cytosol] + 12 hydroxy arachidonic acid [cytosol] -> H+ [cytosol] + ADP [cytosol] + Phosphate [cytosol] + 12 hydroxy arachidonic acid [d]
   Note: Added during debugging the metabolomic data sets, to enable their uptake by kidney only, and not other organs.

1905. Transport of 18 Hydroxy Arachidonic Acid, Extracellular Space, Active Transport (_18HARACHDte), EC 2.3.1.9
   H2O [cytosol] + ATP [cytosol] + 18 hydroxy arachidonic acid [cytosol] -> H+ [cytosol] + ADP [cytosol] + Phosphate [cytosol] + 18 hydroxy arachidonic acid [d]
   Evidence: PMID 676035
   Note: JLR- reversible form of ACACT1

1906. Transport of Squalene, Extracellular Space, within Chylomicron (_SQLte), EC 4.2.1.3
   Squalene C30H50 [cytosol] -> Squalene C30H50 [d]
   Evidence: PMID 10419470, 17244191, 17244192
   Note: SMP. Biochemical

1907. Transport of Ornithine, Extracellular Space (_ORN_Dte)
   H+ [d] + D-Ornithine [cytosol] <-> H+ [cytosol] + D-Ornithine [d]

1908. HMR_9180 (_HMR_9180)
   D-Ornithine [cytosol] <-> D-Ornithine [d]
   Evidence: PMID 10856719
   Note: vescicular transport of phospholipids into the cell

1909. Transport of 5-Guanidino-2-Oxopentanoic Acid, Extracellular (_5G2OXPTte), EC 5.1.1.1
   2-Oxoarginine [cytosol] <-> 2-Oxoarginine [d]
   Evidence: PMID 14530974
   Note: SAB  see Kanai and Hediger 2004 (2003), PMID 14530974

1910. Transport of 3Beta-Hydroxyandrost-5-En-17-One (_DHEAte), EC 4.1.1.15
   H2O [cytosol] + ATP [cytosol] + Dehydroepiandrosterone [cytosol] -> H+ [cytosol] + ADP [cytosol] + Phosphate [cytosol] + Dehydroepiandrosterone [d]
   Evidence: PMID 14530974
   Note: The E. coli enzyme contains a pyruvoyl group.

1911. Transport of Estrone, Extracellular (_ESTRONEte)
   H2O [cytosol] + ATP [cytosol] + Estrone cytosol [cytosol] -> H+ [cytosol] + ADP [cytosol] + Phosphate [cytosol] + Estrone cytosol [d]

1912. Transport of 2-Hydroxyestrone, Extracellular (_C05298te), EC 4.4.1.1
   H2O [cytosol] + ATP [cytosol] + 2-Hydroxyestrone [cytosol] -> H+ [cytosol] + ADP [cytosol] + Phosphate [cytosol] + 2-Hydroxyestrone [d]
   Evidence: PMID 10727430, 15189131

1913. Transport of Cholesterol-Ester-Palm, Extracellular Space, within Lipoproteins (_HC02020te)
   Cholesterol-ester-palm [cytosol] -> Cholesterol-ester-palm [d]
   Note: SAB excretion of dopamine sulfate

1914. Transport of (24S)-24-Hydroxycholesterol, Extracellular Space, within Lipoproteins (_XOL24OHte), EC 4.2.1.11
   24-Hydroxycholesterol [cytosol] -> 24-Hydroxycholesterol [d]
   Evidence: PMID 5939, 6626557

1915. Transport of 26-Hydroxycholesterol, Extracellular Space, within Lipoproteins (_XOL27OHte)
   27-Hydroxycholesterol [cytosol] -> 27-Hydroxycholesterol [d]

1916. Transport of 25-Hydroxycholesterol, Extracellular Space, within Lipoproteins (_XOL25OHte)
   25-Hydroxycholesterol [cytosol] -> 25-Hydroxycholesterol [d]

1917. Transport of Desmosterol, Extracellular Space, within Lipoproteins (_DSMSTEROLte)
   Desmosterol; 3beta-cholesta-5,24-dien-3-ol [cytosol] -> Desmosterol; 3beta-cholesta-5,24-dien-3-ol [d]

1918. Transport of Cholesterol Sulfate, Extracellular Space, within Lipoproteins (_CHSTEROLSte)
   Cholesterol sulfate [cytosol] -> Cholesterol sulfate [d]

1919. Transport of 3-Iodo-L-Tyrosine (_3ITYR_Lte)
   Sodium [d] + 3-Iodo-L-tyrosine [cytosol] <-> Sodium [cytosol] + 3-Iodo-L-tyrosine [d]

1920. Transport of 3, 5-Diiodo-L-Tyrosine (_35DIODTYRte)
   Sodium [d] + 3,5-Diiodo-L-tyrosine [cytosol] <-> Sodium [cytosol] + 3,5-Diiodo-L-tyrosine [d]

1921. Transport of 13-Cis-Retinoate (_13_CIS_RETNte)
   13-cis-retinoate [cytosol] <-> 13-cis-retinoate [d]

1922. Transport of 9-Cis-Retinoate (_CE1617te)
   9-cis-retinoate [cytosol] <-> 9-cis-retinoate [d]

1923. Formyl-N-Acetyl-5-Methoxykynurenamine Diffusion, Cytosol (_FNA5MOXAMte)
   Formyl-N-acetyl-5-methoxykynurenamine [cytosol] <-> Formyl-N-acetyl-5-methoxykynurenamine [d]

1924. Transport of HomocysteineThiolactone (_CE1401te)
   Homocysteine thiolactone [cytosol] <-> Homocysteine thiolactone [d]
   Evidence: PMID 10049700, 10574970, 11389679, 11557028, 11564694, 12824232, 12930836, 14574404, 16288981, 911815

1925. Transport (ATP-Dependent) into Extracellular Space (_GLUCYSte)
   H2O [cytosol] + ATP [cytosol] + Gamma-L-Glutamyl-L-cysteine [cytosol] -> H+ [cytosol] + ADP [cytosol] + Phosphate [cytosol] + Gamma-L-Glutamyl-L-cysteine [d]

1926. Melatonin Diffusion, Cytosol (_MELATNte)
   Melatn c [cytosol] -> Melatn c [d]

1927. 6-Hydroxymelatonin Diffusion, Cytosol (_6HOXMELATNte)
   6hoxmelatn c [cytosol] -> 6hoxmelatn c [d]

1928. Assumed Passive Diffusion into Extracellular Space (_C10164te)
   Picolinic acid; pyridine-2-carboxylic acid [cytosol] <-> Picolinic acid; pyridine-2-carboxylic acid [d]

1929. Assumed Passive Diffusion into Extracellular Space (_C05767te), EC 3.1.3.11
   Uroporphyrin I [cytosol] <-> Uroporphyrin I [d]
   Evidence: PMID 9678974

1930. Assumed Passive Diffusion into Extracellular Space (_PPBNGte), EC 6.3.2.17
   Porphobilinogen [cytosol] <-> Porphobilinogen [d]
   Evidence: PMID 10777604
   Note: EC 2.5.1.- NCD

1931. Assumed Passive Diffusion into Extracellular Space (_12PPDRte), EC 2.4.1.38
   12ppd_R [cytosol] <-> 12ppd_R [d]
   Evidence: PMID 10037775
   Note: Needed in L-proline biosynthesis

1932. Assumed Passive Diffusion into Extracellular Space (_AMETAMte), EC 2.7.7.9
   S-Adenosylmethioninamine [cytosol] <-> S-Adenosylmethioninamine [d]
   Evidence: PMID 9119383

1933. Assumed Passive Diffusion into Extracellular Space (_XYLULte), EC 1.2.1.12
   L-Xylulose [cytosol] <-> L-Xylulose [d]
   Evidence: PMID 10714828
   Note: SMP. Same reaction as GAPDH, but localied to spermatids.  NOTE:  I think "glyceroyl" in this and many other reactions should be "glycerol".  There are "glyceroyl" compounds, but I don't think that is what is intended here.

1934. Assumed Passive Diffusion into Extracellular Space (_XYLUDte), EC 2.1.2.1
   D-Xylulose [cytosol] <-> D-Xylulose [d]
   Evidence: PMID 8505317, 8611185, 9038835

1935. Assumed Passive Diffusion into Extracellular Space (_GLCNte)
   D-Gluconate [cytosol] <-> D-Gluconate [d]
   Evidence: PMID 10421229, 10821868, 10860667, 10860996, 10970791, 11247674, 11583593, 11592815, 11780753, 11832379, 11882499, 12135767, 12483288, 12504846, 12750891, 12914765, 14739288, 15033637, 1701966, 2182619, 2656669, 3103217, 3170580, 3399500, 3839598, 7926364, 8504756, 9230074, 9770484

1936. Assumed Passive Diffusion into Extracellular Space (_CE0737te)
   Malonic dialdehyde [cytosol] <-> Malonic dialdehyde [d]
   Evidence: PMID 4074331, 964683
   Note: BRENDA also lists beta-Ala-His dipeptidase (E.C. 3.4.13.20) as another enzyme catalyzing this reaction, but no literature evidence found.

1937. Passive Diffusion into Extracellular Space (_SPHGNSte)
   Sphingosine cytosol [cytosol] <-> Sphingosine cytosol [d]
   Note: most probable reaction. added during gap filling.

1938. Assumed Passive Diffusion into Extracellular Space (_IM4ACte), EC 2.5.1.10
   Imidazole-4-acetate [d] <-> Imidazole-4-acetate [cytosol]
   Evidence: PMID 17477828, 17477829

1939. Assumed Passive Diffusion into Extracellular Space (_AACTte), EC 1.1.1.35
   Aminoacetone [d] <-> Aminoacetone [cytosol]
   Evidence: PMID 12872843
   Note: MM. inborn deficiency enzyme causes accumulation of substrate 3-hydroxy-2-methylbutyric acid

1940. Passive Diffusion into Extracellular Space (_SPHGNte), EC 1.1.1.205
   Sphinganine C18H40NO2 [d] <-> Sphinganine [cytosol]
   Evidence: PMID 16464785

1941. Assumed Passive Diffusion into Extracellular Space (_C13856te), EC 2.7.7.22
   2-Arachidonoylglycerol [cytosol] <-> 2-Arachidonoylglycerol [d]
   Evidence: PMID 10373324

1942. Transport (ATP-Dependent) into Extracellular Space (_PRISTte), EC 3.5.4.9
   H2O [cytosol] + ATP [cytosol] + Pristanic acid [cytosol] -> H+ [cytosol] + ADP [cytosol] + Phosphate [cytosol] + Pristanic acid [d]
   Evidence: PMID 2786332

1943. Transport (ATP-Dependent) into Extracellular Space (_CE2049te)
   H2O [cytosol] + ATP [cytosol] + 12,13-hydroxyoctadec-9(Z)-enoate [cytosol] -> H+ [cytosol] + ADP [cytosol] + Phosphate [cytosol] + 12,13-hydroxyoctadec-9(Z)-enoate [d]
   Evidence: PMID 10336991, 11707436, 12706724, 8993162
   Note: Note that this reaction is specific to beta-N-acetylhexosaminidase A and cannot be catalyzed by beta-N-acetylhexosaminidase B (or presumably beta-N-acetylhexosaminidase S). This is also a lumped reaction, representing the cleavage of GalNAc4S or GalNAc6S and N-acetylgalactosamine 4-sulfatase or 6-sulfatase. NCD

1944. Transport (ATP-Dependent) into Extracellular Space (_CE2047te), EC 3.4.13.3
   H2O [cytosol] + ATP [cytosol] + 9,10-hydroxyoctadec-12(Z)-enoate [cytosol] -> H+ [cytosol] + ADP [cytosol] + Phosphate [cytosol] + 9,10-hydroxyoctadec-12(Z)-enoate [d]
   Evidence: PMID 4026801
   Note: NAME        Nalpha-(beta-alanyl)-L-histidine hydrolase DEFINITION  Carnosine + H2O <=> beta-Alanine + L-Histidine SAB made irreversible for human

1945. Transport of Lanosterol (_LANOSTte), EC 3.6.1.6
   Lanosterol C30H50O [cytosol] -> Lanosterol C30H50O [d]
   Evidence: PMID 12600208

1946. Transport to Extracellular Space (_FDPte), EC 3.6.1.6
   D-Fructose 1,6-bisphosphate [cytosol] <-> D-Fructose 1,6-bisphosphate [d]
   Evidence: PMID 12234496, 12600208

1947. Transport of Cocaine (_COKEte), EC 2.7.4.6
   Cocaine [d] <-> Cocaine [cytosol]
   Note: Many nucleoside diphosphates (eight described) can act as acceptors. While many ribo- and deoxyribonucleoside triphosphates can act as donors, only ATP is chosen as a donor to minimize the number of total reactions.

1948. Transport of 5-Amino-2-Oxopentanoic Acid, Extracellular (_5A2OPNTNte), EC 2.7.7.18
   5-Amino-2-oxopentanoate [cytosol] <-> 5-Amino-2-oxopentanoate [d]
   Evidence: PMID 12574164, 14516279

1949. Transport of D-Arginine, Extracellular (_ARG_Dte), EC 3.1.3.5
   D-Arginine [d] <-> D-Arginine [cytosol]
   Evidence: PMID 8450671
   Note: tv renamed from O2TP to O2t to avoid confusion with transport reaction from cytosol to peroxisome NCD

1950. Dopamine 4-0-Sulfate Transport (Diffusion) (_DOPA4SFt), EC 1.5.1.2
   Dopamine 4-O-Sulphate [cytosol] -> Dopamine 4-O-Sulphate [d]
   Evidence: PMID 11458019

1951. Dopamine 4-O-Glucuronide Transport (_DOPA4GLCURt)
   H2O [cytosol] + ATP [cytosol] + Dopamine-4-O-Glucuronide [cytosol] -> H+ [cytosol] + ADP [cytosol] + Phosphate [cytosol] + Dopamine-4-O-Glucuronide [d]
   Genes: ABCC1

1952. Dopamine 3-O-Glucuronide Transport (_DOPA3GLCURt), EC 2.6.1.52
   H2O [cytosol] + ATP [cytosol] + Dopamine-3-O-Glucuronide [cytosol] -> H+ [cytosol] + ADP [cytosol] + Phosphate [cytosol] + Dopamine-3-O-Glucuronide [d]
   Genes: ABCC1
   Evidence: PMID 12633500
   Note: electrogenic, Na indepdendent & rev NJ

1953. Transport of 5-S-Glutathionyl-L-Dopa (_CE5026t), EC 3.4.2.1
   H2O [cytosol] + ATP [cytosol] + 5-S-glutathionyl-L-DOPA [cytosol] -> H+ [cytosol] + ADP [cytosol] + Phosphate [cytosol] + 5-S-glutathionyl-L-DOPA [d]
   Genes: RALBP1 or ABCC1
   Evidence: PMID 6087295, 9305963
   Note: Specificity not completely determined. Can also catalyse ribosyltransferase reactions of the type catalysed by EC 2.4.2.5, nucleoside ribosyltransferase

1954. Transport of 5-S-Cysteinyldopa (_CE1261t), EC 3.4.2.1
   5-S-Cysteinyldopa [cytosol] <-> 5-S-Cysteinyldopa [d]
   Evidence: PMID 6087295, 9305963
   Note: Specificity not completely determined. Can also catalyse ribosyltransferase reactions of the type catalysed by EC 2.4.2.5, nucleoside ribosyltransferase

1955. Transport of 4-S-Glutathionyl-5, 6-Dihydroxyindoline (_4GLU56DIHDINDt), EC 5.3.1.6
   H2O [cytosol] + ATP [cytosol] + 4-S-Glutathionyl-5,6-Dihydroxyindoline [cytosol] -> H+ [cytosol] + ADP [cytosol] + Phosphate [cytosol] + 4-S-Glutathionyl-5,6-Dihydroxyindoline [d]
   Evidence: PMID 14704335, 2324641

1956. Transport of 5-S-Cysteinyldopamine (_5CYSDOPAt), EC 1.15.1.1
   5-S-Cysteinyldopamine [cytosol] <-> 5-S-Cysteinyldopamine [d]
   Evidence: PMID 1332049, 3889846

1957. Transport of 5-S-Glutathionyl-Dopamine (_CE5025t)
   H2O [cytosol] + ATP [cytosol] + 5-S-glutathionyl-dopamine [cytosol] -> H+ [cytosol] + ADP [cytosol] + Phosphate [cytosol] + 5-S-glutathionyl-dopamine [d]
   Genes: RALBP1 or ABCC1

1958. Transport of 6, 7-Dihydroxy-1, 2, 3, 4-Tetrahydroisoquinoline (_CE2172t), EC 2.2.1.1
   6,7-dihydroxy-1,2,3,4-tetrahydroisoquinoline [cytosol] <-> 6,7-dihydroxy-1,2,3,4-tetrahydroisoquinoline [d]
   Evidence: PMID 12361482
   Note: SMP Two reactions for transketolase: TKT1 and TKT2

1959. Transport of 6, 7-Dihydroxy-1, 2, 3, 4-Tetrahydroisoquinoline (_CE5629t), EC 4.2.3.1
   1,2-dehydrosalsolinol [cytosol] <-> 1,2-dehydrosalsolinol [d]

1960. Ganglioside Ga1 (Asialo Gm1) Endocytosis (_GA1tl), EC 2.7.4.11
   GA1 (homo sapiens) [d] -> GA1 (homo sapiens) [lysosome]
   Evidence: PMID 11768308

1961. Lactosylceramide Endocytosis (_GALGLUSIDEtg2), EC 1.5.1.34
   Galactosyl glucosyl ceramide [d] -> Galactosyl glucosyl ceramide [Golgi apparatus]
   Evidence: PMID 7317032

1962. Lactosylceramide Endocytosis (_GALGLUSIDEtl2), EC 1.1.1.42
   Galactosyl glucosyl ceramide [d] -> Galactosyl glucosyl ceramide [lysosome]
   Evidence: PMID 10521434, 16489927, 9866202

1963. Ganglioside Gd3 Endocytosis (_GD3tg), EC 6.3.2.5
   GD3 (homo sapiens) [d] -> GD3 (homo sapiens) [Golgi apparatus]
   Evidence: PMID 11923312, 12906824, 15893380

1964. Ganglioside Gd3 Endocytosis (_GD3tl)
   GD3 (homo sapiens) [d] -> GD3 (homo sapiens) [lysosome]

1965. Ganglioside Gm1 Endocytosis (_GM1tg)
   Ganglioside GM1 (homo sapiens) [d] -> Ganglioside GM1 (homo sapiens) [Golgi apparatus]

1966. Ganglioside Gm1 Endocytosis (_GM1tl)
   Ganglioside GM1 (homo sapiens) [d] -> Ganglioside GM1 (homo sapiens) [lysosome]

1967. Ganglioside Gm2 Endocytosis (_GM2tg)
   Ganglioside GM2 (homo sapiens) [d] -> Ganglioside GM2 (homo sapiens) [Golgi apparatus]

1968. Ganglioside Gm2 Endocytosis (_GM2tl)
   Ganglioside GM2 (homo sapiens) [d] -> Ganglioside GM2 (homo sapiens) [lysosome]

1969. Vesicle Transport of Sphingomyelin from Golgi to Extracellular (_SPHMYLNte), EC 1.2.1.21
   Sphingomyelin (homo sapiens) [Golgi apparatus] -> Sphingomyelin (homo sapiens) [d]
   Evidence: PMID 11434452

1970. Transport of 3, 4-Dihydroxyphenylethanol via Passive Diffusion (_34DHPEt)
   3,4-Dihydroxyphenylethanol [d] <-> 3,4-Dihydroxyphenylethanol [cytosol]

1971. HMR_0167 (_HMR_0167)
   Caproic Acid [d] <-> Caproic Acid [cytosol]
   Genes: SLC27A6 or FABP3 or SLC27A1 or CD36 or SLC27A3 or FABP2 or FABP1 or FABP7 or FABP5 or SLC27A4 or FABP6 or FABP4 or FABP12 or FABP9
   Evidence: PMID 14770309, 14770310

1972. HMR_0770 (_HMR_0770), EC 2.8.2.4
   Glucocerebroside (homo sapiens) [cytosol] <-> Glucocerebroside (homo sapiens) [d]
   Genes: GLTP
   Evidence: PMID 11535246, 8185618

1973. Endocytosis of Glucosylceramide (_GLUSIDEtg)
   H2O [Golgi apparatus] + ATP C10H12N5O13P3 [Golgi apparatus] + Glucocerebroside (homo sapiens) [d] -> H+ [Golgi apparatus] + Glucocerebroside (homo sapiens) [Golgi apparatus] + Phosphate [Golgi apparatus] + ADP C10H12N5O10P2 [Golgi apparatus]

1974. Vesicle Transport of Glucosylceramide from Golgi to Extracellular (_GLUSIDEte)
   Glucocerebroside (homo sapiens) [Golgi apparatus] -> Glucocerebroside (homo sapiens) [d]

1975. Endocytosis of Glucosylceramide (_GLUSIDEtl)
   H2O [lysosome] + ATP C10H12N5O13P3 [lysosome] + Glucocerebroside (homo sapiens) [d] -> Phosphate [lysosome] + H+ [lysosome] + Glucocerebroside (homo sapiens) [lysosome] + ADP C10H12N5O10P2 [lysosome]

1976. HMR_4938 (_HMR_4938), EC 3.6.3.44, 3.6.3.1
   3 Sodium [d] + Succinate [d] -> 3 Sodium [cytosol] + Succinate [cytosol]
   Genes: SLC13A3
   Evidence: PMID 9070263, 11355874, 25947375
   Note: Authors suggested that the abnormal organic aciduria occurred as a result of primary glutaryl-CoA dehydrogenase deficiency, conversion of some glutaryl-CoA to glutaconyl-CoA by, for example, fatty acyl-CoA dehydrogenase (and hence inhibition of the latter towards their more normal substrates), hydration of glutaconyl-CoA to 3-OH-glutaryl-CoA by enoyl-CoA hydratase, and hence, deacylcation of the accumulated CoA esters.

1977. HMR_8877 (_HMR_8877)
   2 Sodium [d] + D-Galactose [d] -> 2 Sodium [cytosol] + D-Galactose [cytosol]
   Genes: SLC5A1
   Evidence: PMID 11581500, 10856719
   Note: When situated in a membrane, sphingolipids first of all can diffuse as monomers in four directions. If we do not take into account the motions of the entire molecule that do not result in transport, like the rotation around their longitudinal axis and the wobble (279), sphingolipids can diffuse laterally in the two-dimensional plane of the membrane; they can diffuse out of the membrane into the aqueous phase, and they can flip across the membrane into the opposite lipid monolayer.18 Of these movements, only diffusion out of the membrane may result in transport between cellular organelles. The 

1978. HMR_9187 (_HMR_9187)
   D-Glucose 1,6-Bisphosphate [cytosol] <-> D-Glucose 1,6-Bisphosphate [d]
   Evidence: PMID 17687501
   Note: These results suggest that progesterone inhibits reduced folate carrier (RFC). In conclusion, our results show that progesterone, a sterol produced by the placenta, inhibits both folic acid (FA) uptake and efflux in BeWo cells and primary cultured human trophoblasts.

1979. HMR_9189 (_HMR_9189), EC 3.6.3.44
   Glycodeoxycholic Acid [cytosol] <-> Glycodeoxycholic Acid [d]
   Evidence: PMID 11581500, 10856719, 9885294
   Note: When situated in a membrane, sphingolipids first of all can diffuse as monomers in four directions. If we do not take into account the motions of the entire molecule that do not result in transport, like the rotation around their longitudinal axis and the wobble (279), sphingolipids can diffuse laterally in the two-dimensional plane of the membrane; they can diffuse out of the membrane into the aqueous phase, and they can flip across the membrane into the opposite lipid monolayer.18 Of these movements, only diffusion out of the membrane may result in transport between cellular organelles. The 

1980. HMR_9191 (_HMR_9191)
   D-Serine [d] -> D-Serine [cytosol]
   Genes: SLC7A10 or SLC3A2
   Evidence: PMID 10856719
   Note: vescicular transport of phospholipids into the cell

1981. HMR_9638 (_HMR_9638), EC 3.6.3.44, 3.6.3.1
   4-Aminobutanal [cytosol] <-> 4-Aminobutanal [d]
   Evidence: PMID 10856719
   Note: vescicular transport of phospholipids into the cell

1982. HMR_9639 (_HMR_9639)
   Alloxan [cytosol] <-> Alloxan [d]
   Evidence: PMID 10856719
   Note: vescicular transport of phospholipids into the cell

1983. HMR_9720 (_HMR_9720)
   Dolichol, human liver homolog [cytosol] -> Dolichol, human liver homolog [d]
   Evidence: PMID 10856719
   Note: vescicular transport of phospholipids into the cell

1984. CA24Gte (_CA24Gte), EC 3.6.3.44
   H2O [cytosol] + ATP [cytosol] + Cholic acid-24glucuronide, CA-24G [cytosol] -> H+ [cytosol] + ADP [cytosol] + Phosphate [cytosol] + Cholic acid-24glucuronide, CA-24G [d]
   Genes: ABCC3 or ABCC3 or ABCC3 or ABCC2 or ABCG2
   Evidence: PMID 11581500, 10856719, 9885294
   Note: When situated in a membrane, sphingolipids first of all can diffuse as monomers in four directions. If we do not take into account the motions of the entire molecule that do not result in transport, like the rotation around their longitudinal axis and the wobble (279), sphingolipids can diffuse laterally in the two-dimensional plane of the membrane; they can diffuse out of the membrane into the aqueous phase, and they can flip across the membrane into the opposite lipid monolayer.18 Of these movements, only diffusion out of the membrane may result in transport between cellular organelles. The 

1985. CA24Gtr (_CA24Gtr), EC 3.6.3.44
   Cholic acid-24glucuronide, CA-24G [cytosol] <-> Cholic acid-24glucuronide, CA-24G [endoplasmic reticulum]
   Evidence: PMID 11581500, 10856719, 9885294
   Note: When situated in a membrane, sphingolipids first of all can diffuse as monomers in four directions. If we do not take into account the motions of the entire molecule that do not result in transport, like the rotation around their longitudinal axis and the wobble (279), sphingolipids can diffuse laterally in the two-dimensional plane of the membrane; they can diffuse out of the membrane into the aqueous phase, and they can flip across the membrane into the opposite lipid monolayer.18 Of these movements, only diffusion out of the membrane may result in transport between cellular organelles. The 

1986. CDCA24Gte (_CDCA24Gte), EC 3.6.3.44
   H2O [cytosol] + ATP [cytosol] + Chenodeoxycholic acid-24glucuronide, CDCA-24G [cytosol] -> H+ [cytosol] + ADP [cytosol] + Phosphate [cytosol] + Chenodeoxycholic acid-24glucuronide, CDCA-24G [d]
   Genes: ABCC3 or ABCB11 or ABCC3 or ABCC3 or ABCC2 or ABCG2
   Evidence: PMID 11581500, 10856719, 9885294
   Note: When situated in a membrane, sphingolipids first of all can diffuse as monomers in four directions. If we do not take into account the motions of the entire molecule that do not result in transport, like the rotation around their longitudinal axis and the wobble (279), sphingolipids can diffuse laterally in the two-dimensional plane of the membrane; they can diffuse out of the membrane into the aqueous phase, and they can flip across the membrane into the opposite lipid monolayer.18 Of these movements, only diffusion out of the membrane may result in transport between cellular organelles. The 

1987. CDCA24Gtr (_CDCA24Gtr), EC 3.6.3.44
   Chenodeoxycholic acid-24glucuronide, CDCA-24G [cytosol] <-> Chenodeoxycholic acid-24glucuronide, CDCA-24G [endoplasmic reticulum]
   Evidence: PMID 11581500, 10856719, 9885294
   Note: When situated in a membrane, sphingolipids first of all can diffuse as monomers in four directions. If we do not take into account the motions of the entire molecule that do not result in transport, like the rotation around their longitudinal axis and the wobble (279), sphingolipids can diffuse laterally in the two-dimensional plane of the membrane; they can diffuse out of the membrane into the aqueous phase, and they can flip across the membrane into the opposite lipid monolayer.18 Of these movements, only diffusion out of the membrane may result in transport between cellular organelles. The 